One subsystem of EMBL GEMs Jonquetella anthropi DSM 22815, a genome-scale metabolic model of Jonquetella anthropi DSM 22815: 83 reactions and 37 genes.
The model file names no subsystems; reactions are grouped by the subsystem or pathway that their identifiers have in BiGG, VMH, KEGG or MetaCyc, so a group may be only a fragment of its pathway.

1. 1,2 diacylglycerol transport via flipping (periplasm to cytoplasm, n-C12:0)
   1,2-Diacyl-sn-glycerol (didodecanoyl, n-C12:0) [periplasm] → 1,2-Diacyl-sn-glycerol (didodecanoyl, n-C12:0) [cytosol]

2. 1,2 diacylglycerol transport via flipping (periplasm to cytoplasm, n-C14:0)
   1,2-Diacyl-sn-glycerol (ditetradecanoyl, n-C14:0) [periplasm] → 1,2-Diacyl-sn-glycerol (ditetradecanoyl, n-C14:0) [cytosol]

3. 1,2 diacylglycerol transport via flipping (periplasm to cytoplasm, n-C16:0)
   1,2-Diacyl-sn-glycerol (dihexadecanoyl, n-C16:0) [periplasm] → 1,2-Diacyl-sn-glycerol (dihexadecanoyl, n-C16:0) [cytosol]

4. 1,2 diacylglycerol transport via flipping (periplasm to cytoplasm, n-C16:1)
   1,2-Diacyl-sn-glycerol (dihexadec-9-enoyl, n-C16:1) [periplasm] → 1,2-Diacyl-sn-glycerol (dihexadec-9-enoyl, n-C16:1) [cytosol]

5. 1,2 diacylglycerol transport via flipping (periplasm to cytoplasm, n-C18:0)
   1,2-Diacyl-sn-glycerol (dioctadecanoyl, n-C18:0) [periplasm] → 1,2-Diacyl-sn-glycerol (dioctadecanoyl, n-C18:0) [cytosol]

6. 1,3-propanediol transporter (facilitated diffusion, periplasm)
   1,3-Propanediol [periplasm] ⇌ 1,3-Propanediol [cytosol]

7. 2-Acyl-sn-glycero-3-phosphatidate (n-C14:0) transporter via facilitated diffusion (periplasm)
   2-tetradecanoyl-sn-glycerol 3-phosphate [periplasm] → 2-tetradecanoyl-sn-glycerol 3-phosphate [cytosol]

8. 2-Acyl-sn-glycero-3-phosphatidate (n-C16:0) transporter via facilitated diffusion (periplasm)
   2-hexadecanoyl-sn-glycerol 3-phosphate [periplasm] → 2-hexadecanoyl-sn-glycerol 3-phosphate [cytosol]

9. 2-Acyl-sn-glycero-3-phosphoethanolamine (n-C12:0) transporter via facilitated diffusion (periplasm)
   2-Acyl-sn-glycero-3-phosphoethanolamine (n-C12:0) [periplasm] → 2-Acyl-sn-glycero-3-phosphoethanolamine (n-C12:0) [cytosol]

10. 2-Acyl-sn-glycero-3-phosphoethanolamine (n-C14:0) transporter via facilitated diffusion (periplasm)
   2-Acyl-sn-glycero-3-phosphoethanolamine (n-C14:0) [periplasm] → 2-Acyl-sn-glycero-3-phosphoethanolamine (n-C14:0) [cytosol]

11. 2-Acyl-sn-glycero-3-phosphoethanolamine (n-C14:1) transporter via facilitated diffusion (periplasm)
   2-Acyl-sn-glycero-3-phosphoethanolamine (n-C14:1) [periplasm] → 2-Acyl-sn-glycero-3-phosphoethanolamine (n-C14:1) [cytosol]

12. 2-Acyl-sn-glycero-3-phosphoethanolamine (n-C16:0) transporter via facilitated diffusion (periplasm)
   2-Acyl-sn-glycero-3-phosphoethanolamine (n-C16:0) [periplasm] → 2-Acyl-sn-glycero-3-phosphoethanolamine (n-C16:0) [cytosol]

13. 2-Acyl-sn-glycero-3-phosphoethanolamine (n-C18:0) transporter via facilitated diffusion (periplasm)
   2-Acyl-sn-glycero-3-phosphoethanolamine (n-C18:0) [periplasm] → 2-Acyl-sn-glycero-3-phosphoethanolamine (n-C18:0) [cytosol]

14. 2-Acyl-sn-glycero-3-phosphoglycerol (n-C14:1) transporter via facilitated diffusion (periplasm)
   2-Acyl-sn-glycero-3-phosphoglycerol (n-C14:1) [periplasm] → 2-Acyl-sn-glycero-3-phosphoglycerol (n-C14:1) [cytosol]

15. D-alanyl-D-alanine (DalaDala) transport via ABC system (periplasm)
   ATP [cytosol] + H2O [cytosol] + D-Alanyl-D-alanine [periplasm] → ADP [cytosol] + D-Alanyl-D-alanine [cytosol] + H+ [cytosol] + Phosphate [cytosol]
   Genes: (WP_008521289.1 and WP_008521397.1 and WP_008521616.1 and WP_008521618.1 and WP_008523138.1) or (WP_008521289.1 and WP_008521405.1 and WP_008521407.1 and WP_008521618.1 and WP_008523138.1) or (WP_008521289.1 and WP_008521407.1 and WP_008521616.1 and WP_008521618.1 and WP_008523138.1) or (WP_008521387.1 and WP_008521407.1 and WP_008521616.1 and WP_008521618.1 and WP_008523138.1)

16. L-alanine transport in via sodium symport (periplasm)
   L-Alanine [periplasm] + Sodium [periplasm] → L-Alanine [cytosol] + Sodium [cytosol]
   Genes: WP_008522289.1

17. L-arginine transport via ABC system (periplasm), EC 3.6.3.21
   ATP [cytosol] + H2O [cytosol] + L-Arginine [periplasm] → ADP [cytosol] + L-Arginine [cytosol] + H+ [cytosol] + Phosphate [cytosol]
   Genes: WP_008523023.1 and WP_008523378.1

18. L-aspartate transport in via proton symport (periplasm)
   L-Aspartate [periplasm] + H+ [periplasm] → L-Aspartate [cytosol] + H+ [cytosol]
   Genes: WP_008522402.1

19. L-Cysteinylglycine (Cys-Gly) transport via ABC system (periplasm)
   ATP [cytosol] + H2O [cytosol] + Cys-Gly [periplasm] → ADP [cytosol] + Cys-Gly [cytosol] + H+ [cytosol] + Phosphate [cytosol]
   Genes: (WP_008521289.1 and WP_008521397.1 and WP_008521616.1 and WP_008521618.1 and WP_008523138.1) or (WP_008521289.1 and WP_008521405.1 and WP_008521407.1 and WP_008521618.1 and WP_008523138.1) or (WP_008521289.1 and WP_008521407.1 and WP_008521616.1 and WP_008521618.1 and WP_008523138.1) or (WP_008521387.1 and WP_008521407.1 and WP_008521616.1 and WP_008521618.1 and WP_008523138.1)

20. L-cysteine export via facilitated transport
   L-Cysteine [cytosol] → L-Cysteine [periplasm]
   Genes: WP_008522255.1 or WP_008522475.1

21. D-alanine transport in via proton symport (periplasm)
   D-Alanine [periplasm] + H+ [periplasm] → D-Alanine [cytosol] + H+ [cytosol]

22. Formaldehyde transport via diffusion (periplasm)
   Formaldehyde [periplasm] ⇌ Formaldehyde [cytosol]
   Genes: none (spontaneous)

23. Iron (III) transport via ABC system (GTP) (periplasm)
   GTP [cytosol] + H2O [cytosol] + Fe3+ [periplasm] → Fe3+ [cytosol] + GDP [cytosol] + H+ [cytosol] + Phosphate [cytosol]
   Genes: WP_008522782.1

24. Enterochelin transport (secretion)
   Enterochelin [cytosol] + H+ [periplasm] → H+ [cytosol] + Enterochelin [periplasm]

25. L-glutamine transport via ABC system (periplasm), EC 3.6.3.21
   ATP [cytosol] + H2O [cytosol] + L-Glutamine [periplasm] → ADP [cytosol] + L-Glutamine [cytosol] + H+ [cytosol] + Phosphate [cytosol]
   Genes: WP_008523023.1 and WP_008523378.1

26. L-glutamate transport via proton symport, reversible (periplasm)
   L-Glutamate [periplasm] + H+ [periplasm] ⇌ L-Glutamate [cytosol] + H+ [cytosol]
   Genes: WP_008522402.1

27. Na+/glutamate symport (periplasm)
   L-Glutamate [periplasm] + Sodium [periplasm] → L-Glutamate [cytosol] + Sodium [cytosol]
   Genes: WP_008522590.1

28. Glycerol transport via channel (periplasm)
   Glycerol [cytosol] ⇌ Glycerol [periplasm]
   Genes: none (spontaneous)

29. Glycine transport in via sodium symport (periplasm)
   Glycine [periplasm] + Sodium [periplasm] → Glycine [cytosol] + Sodium [cytosol]
   Genes: WP_008522289.1

30. Guanine transport in via proton symport (periplasm)
   Guanine [periplasm] + H+ [periplasm] → Guanine [cytosol] + H+ [cytosol]
   Genes: WP_008522122.1

31. H2O transport via diffusion (periplasm)
   H2O [periplasm] ⇌ H2O [cytosol]
   Genes: none (spontaneous)

32. Hexanoate transport via proton symport, reversible (periplasm)
   H+ [periplasm] + Hexanoate (n-C6:0) [periplasm] ⇌ H+ [cytosol] + Hexanoate (n-C6:0) [cytosol]

33. L-histidine transport via ABC system (periplasm), EC 3.6.3.21
   ATP [cytosol] + H2O [cytosol] + L-Histidine [periplasm] → ADP [cytosol] + H+ [cytosol] + L-Histidine [cytosol] + Phosphate [cytosol]
   Genes: WP_008523023.1 and WP_008523378.1

34. Hypoxanthine transport in via proton symport (periplasm)
   H+ [periplasm] + Hypoxanthine [periplasm] → H+ [cytosol] + Hypoxanthine [cytosol]
   Genes: WP_008522122.1

35. Hypoxanthine transport (periplasm)
   Hypoxanthine [periplasm] ⇌ Hypoxanthine [cytosol]

36. L-isoleucine transport via ABC system (periplasm)
   ATP [cytosol] + H2O [cytosol] + L-Isoleucine [periplasm] → ADP [cytosol] + H+ [cytosol] + L-Isoleucine [cytosol] + Phosphate [cytosol]
   Genes: WP_008521368.1 and WP_008522981.1 and WP_008522982.1 and WP_008522983.1 and WP_035786875.1

37. KDO(2)-lipid IV A transport via ABC system (periplasm)
   ATP [cytosol] + H2O [cytosol] + KDO(2)-lipid IV(A) [cytosol] → ADP [cytosol] + H+ [cytosol] + Phosphate [cytosol] + KDO(2)-lipid IV(A) [periplasm]
   Genes: WP_008522107.1 or WP_008522892.1

38. L-leucine transport via ABC system (periplasm)
   ATP [cytosol] + H2O [cytosol] + L-Leucine [periplasm] → ADP [cytosol] + H+ [cytosol] + L-Leucine [cytosol] + Phosphate [cytosol]
   Genes: WP_008521368.1 and WP_008522981.1 and WP_008522982.1 and WP_008522983.1 and WP_035786875.1

39. Melibiose transport in via antiport (periplasm)
   Melibiose [cytosol] + H+ [periplasm] → H+ [cytosol] + Melibiose [periplasm]

40. NMN permease (periplasm)
   NMN [periplasm] → NMN [cytosol]

41. Phosphatidate transport via ABC system (n-C12:0, periplasm)
   ATP [cytosol] + H2O [cytosol] + 1,2-didodecanoyl-sn-glycerol 3-phosphate [cytosol] → ADP [cytosol] + H+ [cytosol] + Phosphate [cytosol] + 1,2-didodecanoyl-sn-glycerol 3-phosphate [periplasm]
   Genes: WP_008522107.1 or WP_008522892.1

42. Phosphatidate transport via ABC system (n-C14:0, periplasm)
   ATP [cytosol] + H2O [cytosol] + 1,2-ditetradecanoyl-sn-glycerol 3-phosphate [cytosol] → ADP [cytosol] + H+ [cytosol] + Phosphate [cytosol] + 1,2-ditetradecanoyl-sn-glycerol 3-phosphate [periplasm]
   Genes: WP_008522107.1 or WP_008522892.1

43. Phosphatidate transport via ABC system (n-C14:1, periplasm)
   ATP [cytosol] + H2O [cytosol] + 1,2-ditetradec-7-enoyl-sn-glycerol 3-phosphate [cytosol] → ADP [cytosol] + H+ [cytosol] + Phosphate [cytosol] + 1,2-ditetradec-7-enoyl-sn-glycerol 3-phosphate [periplasm]
   Genes: WP_008522107.1 or WP_008522892.1

44. Phosphatidate transport via ABC system (n-C16:0, periplasm)
   ATP [cytosol] + H2O [cytosol] + 1,2-dihexadecanoyl-sn-glycerol 3-phosphate [cytosol] → ADP [cytosol] + H+ [cytosol] + Phosphate [cytosol] + 1,2-dihexadecanoyl-sn-glycerol 3-phosphate [periplasm]
   Genes: WP_008522107.1 or WP_008522892.1

45. Phosphatidate transport via ABC system (n-C16:1, periplasm)
   ATP [cytosol] + H2O [cytosol] + 1,2-dihexadec-9-enoyl-sn-glycerol 3-phosphate [cytosol] → ADP [cytosol] + H+ [cytosol] + Phosphate [cytosol] + 1,2-dihexadec-9-enoyl-sn-glycerol 3-phosphate [periplasm]
   Genes: WP_008522107.1 or WP_008522892.1

46. Phosphatidate transport via ABC system (n-C18:0, periplasm)
   ATP [cytosol] + H2O [cytosol] + 1,2-dioctadecanoyl-sn-glycerol 3-phosphate [cytosol] → ADP [cytosol] + H+ [cytosol] + Phosphate [cytosol] + 1,2-dioctadecanoyl-sn-glycerol 3-phosphate [periplasm]
   Genes: WP_008522107.1 or WP_008522892.1

47. Phosphatidate transport via ABC system (n-C18:1, periplasm)
   ATP [cytosol] + H2O [cytosol] + 1,2-dioctadec-11-enoyl-sn-glycerol 3-phosphate [cytosol] → ADP [cytosol] + H+ [cytosol] + Phosphate [cytosol] + 1,2-dioctadec-11-enoyl-sn-glycerol 3-phosphate [periplasm]
   Genes: WP_008522107.1 or WP_008522892.1

48. Phosphatidylethanolamine transport via ABC system (n-C12:0, periplasm)
   ATP [cytosol] + H2O [cytosol] + Phosphatidylethanolamine (didodecanoyl, n-C12:0) [cytosol] → ADP [cytosol] + H+ [cytosol] + Phosphate [cytosol] + Phosphatidylethanolamine (didodecanoyl, n-C12:0) [periplasm]
   Genes: WP_008522107.1 or WP_008522892.1

49. Phosphatidylethanolamine transport via ABC system (n-C14:0, periplasm)
   ATP [cytosol] + H2O [cytosol] + Phosphatidylethanolamine (ditetradecanoyl, n-C14:0) [cytosol] → ADP [cytosol] + H+ [cytosol] + Phosphate [cytosol] + Phosphatidylethanolamine (ditetradecanoyl, n-C14:0) [periplasm]
   Genes: WP_008522107.1 or WP_008522892.1

50. Phosphatidylethanolamine transport via ABC system (n-C14:1, periplasm)
   ATP [cytosol] + H2O [cytosol] + Phosphatidylethanolamine (ditetradec-7-enoyl, n-C14:1) [cytosol] → ADP [cytosol] + H+ [cytosol] + Phosphate [cytosol] + Phosphatidylethanolamine (ditetradec-7-enoyl, n-C14:1) [periplasm]
   Genes: WP_008522107.1 or WP_008522892.1

51. Phosphatidylethanolamine transport via ABC system (n-C16:0, periplasm)
   ATP [cytosol] + H2O [cytosol] + Phosphatidylethanolamine (dihexadecanoyl, n-C16:0) [cytosol] → ADP [cytosol] + H+ [cytosol] + Phosphate [cytosol] + Phosphatidylethanolamine (dihexadecanoyl, n-C16:0) [periplasm]
   Genes: WP_008522107.1 or WP_008522892.1

52. Phosphatidylethanolamine transport via ABC system (n-C16:1, periplasm)
   ATP [cytosol] + H2O [cytosol] + Phosphatidylethanolamine (dihexadec-9enoyl, n-C16:1) [cytosol] → ADP [cytosol] + H+ [cytosol] + Phosphate [cytosol] + Phosphatidylethanolamine (dihexadec-9enoyl, n-C16:1) [periplasm]
   Genes: WP_008522107.1 or WP_008522892.1

53. Phosphatidylethanolamine transport via ABC system (n-C18:0, periplasm)
   ATP [cytosol] + H2O [cytosol] + Phosphatidylethanolamine (dioctadecanoyl, n-C18:0) [cytosol] → ADP [cytosol] + H+ [cytosol] + Phosphate [cytosol] + Phosphatidylethanolamine (dioctadecanoyl, n-C18:0) [periplasm]
   Genes: WP_008522107.1 or WP_008522892.1

54. Phosphatidylethanolamine transport via ABC system (n-C18:1, periplasm)
   ATP [cytosol] + H2O [cytosol] + Phosphatidylethanolamine (dioctadec-11-enoyl, n-C18:1) [cytosol] → ADP [cytosol] + H+ [cytosol] + Phosphate [cytosol] + Phosphatidylethanolamine (dioctadec-11-enoyl, n-C18:1) [periplasm]
   Genes: WP_008522107.1 or WP_008522892.1

55. Phosphatidylglycerol transport via ABC system (n-C12:0, periplasm)
   ATP [cytosol] + H2O [cytosol] + Phosphatidylglycerol (didodecanoyl, n-C12:0) [cytosol] → ADP [cytosol] + H+ [cytosol] + Phosphate [cytosol] + Phosphatidylglycerol (didodecanoyl, n-C12:0) [periplasm]
   Genes: WP_008522107.1 or WP_008522892.1

56. Phosphatidylglycerol transport via ABC system (n-C14:0, periplasm)
   ATP [cytosol] + H2O [cytosol] + Phosphatidylglycerol (ditetradecanoyl, n-C14:0) [cytosol] → ADP [cytosol] + H+ [cytosol] + Phosphate [cytosol] + Phosphatidylglycerol (ditetradecanoyl, n-C14:0) [periplasm]
   Genes: WP_008522107.1 or WP_008522892.1

57. Phosphatidylglycerol transport via ABC system (n-C14:1, periplasm)
   ATP [cytosol] + H2O [cytosol] + Phosphatidylglycerol (ditetradec-7-enoyl, n-C14:1) [cytosol] → ADP [cytosol] + H+ [cytosol] + Phosphate [cytosol] + Phosphatidylglycerol (ditetradec-7-enoyl, n-C14:1) [periplasm]
   Genes: WP_008522107.1 or WP_008522892.1

58. Phosphatidylglycerol transport via ABC system (n-C16:0, periplasm)
   ATP [cytosol] + H2O [cytosol] + Phosphatidylglycerol (dihexadecanoyl, n-C16:0) [cytosol] → ADP [cytosol] + H+ [cytosol] + Phosphate [cytosol] + Phosphatidylglycerol (dihexadecanoyl, n-C16:0) [periplasm]
   Genes: WP_008522107.1 or WP_008522892.1

59. Phosphatidylglycerol transport via ABC system (n-C16:1, periplasm)
   ATP [cytosol] + H2O [cytosol] + Phosphatidylglycerol (dihexadec-9-enoyl, n-C16:1) [cytosol] → ADP [cytosol] + H+ [cytosol] + Phosphate [cytosol] + Phosphatidylglycerol (dihexadec-9-enoyl, n-C16:1) [periplasm]
   Genes: WP_008522107.1 or WP_008522892.1

60. Phosphatidylglycerol transport via ABC system (n-C18:0, periplasm)
   ATP [cytosol] + H2O [cytosol] + Phosphatidylglycerol (dioctadecanoyl, n-C18:0) [cytosol] → ADP [cytosol] + H+ [cytosol] + Phosphate [cytosol] + Phosphatidylglycerol (dioctadecanoyl, n-C18:0) [periplasm]
   Genes: WP_008522107.1 or WP_008522892.1

61. Phosphatidylglycerol transport via ABC system (n-C18:1, periplasm)
   ATP [cytosol] + H2O [cytosol] + Phosphatidylglycerol (dioctadec-11-enoyl, n-C18:1) [cytosol] → ADP [cytosol] + H+ [cytosol] + Phosphate [cytosol] + Phosphatidylglycerol (dioctadec-11-enoyl, n-C18:1) [periplasm]
   Genes: WP_008522107.1 or WP_008522892.1

62. Phosphatidylglycerophosphate transport via ABC system (n-C12:0, periplasm)
   ATP [cytosol] + H2O [cytosol] + Phosphatidylglycerophosphate (didodecanoyl, n-C12:0) [cytosol] → ADP [cytosol] + H+ [cytosol] + Phosphate [cytosol] + Phosphatidylglycerophosphate (didodecanoyl, n-C12:0) [periplasm]
   Genes: WP_008522107.1 or WP_008522892.1

63. Phosphatidylglycerophosphate transport via ABC system (n-C14:0, periplasm)
   ATP [cytosol] + H2O [cytosol] + Phosphatidylglycerophosphate (ditetradecanoyl, n-C14:0) [cytosol] → ADP [cytosol] + H+ [cytosol] + Phosphate [cytosol] + Phosphatidylglycerophosphate (ditetradecanoyl, n-C14:0) [periplasm]
   Genes: WP_008522107.1 or WP_008522892.1

64. Phosphatidylglycerophosphate transport via ABC system (n-C14:1, periplasm)
   ATP [cytosol] + H2O [cytosol] + Phosphatidylglycerophosphate (ditetradec-7-enoyl, n-C14:1) [cytosol] → ADP [cytosol] + H+ [cytosol] + Phosphate [cytosol] + Phosphatidylglycerophosphate (ditetradec-7-enoyl, n-C14:1) [periplasm]
   Genes: WP_008522107.1 or WP_008522892.1

65. Phosphatidylglycerophosphate transport via ABC system (n-C16:0, periplasm)
   ATP [cytosol] + H2O [cytosol] + Phosphatidylglycerophosphate (dihexadecanoyl, n-C16:0) [cytosol] → ADP [cytosol] + H+ [cytosol] + Phosphate [cytosol] + Phosphatidylglycerophosphate (dihexadecanoyl, n-C16:0) [periplasm]
   Genes: WP_008522107.1 or WP_008522892.1

66. Phosphatidylglycerophosphate transport via ABC system (n-C16:1, periplasm)
   ATP [cytosol] + H2O [cytosol] + Phosphatidylglycerophosphate (dihexadec-9-enoyl, n-C16:1) [cytosol] → ADP [cytosol] + H+ [cytosol] + Phosphate [cytosol] + Phosphatidylglycerophosphate (dihexadec-9-enoyl, n-C16:1) [periplasm]
   Genes: WP_008522107.1 or WP_008522892.1

67. Phosphatidylglycerophosphate transport via ABC system (n-C18:0, periplasm)
   ATP [cytosol] + H2O [cytosol] + Phosphatidylglycerophosphate (dioctadecanoyl, n-C18:0) [cytosol] → ADP [cytosol] + H+ [cytosol] + Phosphate [cytosol] + Phosphatidylglycerophosphate (dioctadecanoyl, n-C18:0) [periplasm]
   Genes: WP_008522107.1 or WP_008522892.1

68. Phosphatidylglycerophosphate transport via ABC system (n-C18:1, periplasm)
   ATP [cytosol] + H2O [cytosol] + Phosphatidylglycerophosphate (dioctadec-11-enoyl, n-C18:1) [cytosol] → ADP [cytosol] + H+ [cytosol] + Phosphate [cytosol] + Phosphatidylglycerophosphate (dioctadec-11-enoyl, n-C18:1) [periplasm]
   Genes: WP_008522107.1 or WP_008522892.1

69. Protoheme transport via ABC system (periplasm), EC 3.6.3.41
   ATP [cytosol] + H2O [cytosol] + Protoheme [cytosol] → ADP [cytosol] + H+ [cytosol] + Phosphate [cytosol] + Protoheme [periplasm]
   Genes: WP_008521661.1 and WP_008522489.1 and WP_035787057.1

70. Phosphate transport in via three Na+ symporter (periplasm)
   3 Sodium [periplasm] + Phosphate [periplasm] → 3 Sodium [cytosol] + Phosphate [cytosol]
   Genes: WP_008523347.1

71. Pantothenate sodium symporter (periplasm)
   Sodium [periplasm] + (R)-Pantothenate [periplasm] → Sodium [cytosol] + (R)-Pantothenate [cytosol]
   Genes: WP_008521144.1

72. Inorganic diphosphatase (one proton translocation) (periplasm), EC 3.6.1.1
   H2O [cytosol] + Diphosphate [cytosol] → 2 Phosphate [cytosol] + H+ [periplasm]
   Genes: WP_008522478.1

73. L-Prolinylglycine (Pro-Gly) transport via ABC system (periplasm)
   ATP [cytosol] + H2O [cytosol] + L-Prolinylglycine [periplasm] → ADP [cytosol] + H+ [cytosol] + Phosphate [cytosol] + L-Prolinylglycine [cytosol]
   Genes: (WP_008521289.1 and WP_008521397.1 and WP_008521616.1 and WP_008521618.1 and WP_008523138.1) or (WP_008521289.1 and WP_008521405.1 and WP_008521407.1 and WP_008521618.1 and WP_008523138.1) or (WP_008521289.1 and WP_008521407.1 and WP_008521616.1 and WP_008521618.1 and WP_008523138.1) or (WP_008521387.1 and WP_008521407.1 and WP_008521616.1 and WP_008521618.1 and WP_008523138.1)

74. Putrescine transport via ABC system (periplasm), EC 3.6.3.31
   ATP [cytosol] + H2O [cytosol] + Putrescine [periplasm] → ADP [cytosol] + H+ [cytosol] + Phosphate [cytosol] + Putrescine [cytosol]
   Genes: WP_008520472.1

75. L-valine transport via ABC system (periplasm)
   ATP [cytosol] + H2O [cytosol] + L-Valine [periplasm] → ADP [cytosol] + H+ [cytosol] + Phosphate [cytosol] + L-Valine [cytosol]
   Genes: WP_008521368.1 and WP_008522981.1 and WP_008522982.1 and WP_008522983.1 and WP_035786875.1

76. D-arabinose transport via proton symport (periplasm)
   H+ [periplasm] + D Arabinose [periplasm] → H+ [cytosol] + D Arabinose [cytosol]

77. D-arabinose transport via proton antiport (periplasm)
   H+ [periplasm] + D Arabinose [cytosol] → H+ [cytosol] + D Arabinose [periplasm]
   Genes: WP_008522700.1

78. Glutathione export via ABC system (cytoplasm to periplasm)
   ATP [cytosol] + Reduced glutathione [cytosol] + H2O [cytosol] → ADP [cytosol] + H+ [cytosol] + Phosphate [cytosol] + Reduced glutathione [periplasm]

79. Reduced glutathione via ABC system (periplasm)
   ATP [cytosol] + H2O [cytosol] + Reduced glutathione [periplasm] → ADP [cytosol] + Reduced glutathione [cytosol] + H+ [cytosol] + Phosphate [cytosol]
   Genes: (WP_008521290.1 and WP_008521396.1 and WP_008521397.1 and WP_008523003.1) or (WP_008521290.1 and WP_008521396.1 and WP_008521397.1 and WP_008523009.1)

80. Indole transport via proton symport, irreversible (periplasm)
   H+ [cytosol] + Indole [cytosol] → H+ [periplasm] + Indole [periplasm]
   Genes: WP_008520144.1

81. Indole transport via proton symport, reversible (periplasm)
   H+ [periplasm] + Indole [periplasm] ⇌ H+ [cytosol] + Indole [cytosol]

82. L-lysine transport via ABC system (periplasm), EC 3.6.3.21
   ATP [cytosol] + H2O [cytosol] + L-Lysine [periplasm] → ADP [cytosol] + H+ [cytosol] + L-Lysine [cytosol] + Phosphate [cytosol]
   Genes: WP_008523023.1 and WP_008523378.1

83. L-lysine transport out via proton antiport (cytoplasm to periplasm)
   L-Lysine [cytosol] + H+ [periplasm] → H+ [cytosol] + L-Lysine [periplasm]

Genes: WP_008521289.1, WP_008521397.1, WP_008521616.1, WP_008521618.1, WP_008523138.1, WP_008521405.1, WP_008521407.1, WP_008521387.1, WP_008522289.1, WP_008523023.1, WP_008523378.1, WP_008522402.1, WP_008522255.1, WP_008522475.1, WP_008522700.1, WP_008522782.1, WP_008522590.1, WP_008521290.1, WP_008521396.1, WP_008523003.1, WP_008523009.1, WP_008522122.1, WP_008521368.1, WP_008522981.1, WP_008522982.1, WP_008522983.1, WP_035786875.1, WP_008520144.1, WP_008522107.1, WP_008522892.1, WP_008521661.1, WP_008522489.1, WP_035787057.1, WP_008523347.1, WP_008521144.1, WP_008522478.1, WP_008520472.1

Subsystem: Transport, Inner Membrane